Galactose metabolism in Ruminococcus bicirculans (ex Wegman et al. 2014)
Subsystem of 1160721.7 (emmamglass/ProbioticsAndWomensHealth), a genome-scale metabolic model of Ruminococcus bicirculans (ex Wegman et al. 2014). It holds 20 reactions and 21 genes.
The model file names no subsystems; reactions are grouped by the subsystem or pathway that their identifiers have in BiGG, VMH, KEGG or MetaCyc, so a group may be only a fragment of its pathway.
Identifiers like mro:MROS_0565 are KEGG genes, often of other species, which seem to stand in for this genome's matching genes.

reaction | equation | compartment | EC | gene rule | PMID
rxn35560_c: Lactose galactohydrolase | beta-Lactose + H2O <-> beta D-Galactose + ALPHA-D-GLUCOSE | cytosol | 3.2.1.108 | mro:MROS_0565 or rus:RBI_I00320 or ral:Rumal_2779 or rus:RBI_I01317 or lrs:PX52LOC_03356 | -
rxn33488_c: Sucrose Alpha-Glucohydrolase | H2O + Sucrose <-> D-Fructose + ALPHA-D-GLUCOSE | cytosol | 3.2.1.10, 3.2.1.20, 3.2.1.26 | rus:RBI_I00665 or rus:RBI_I01130 or lru:HMPREF0538_20045 or rus:RBI_I00806 | -
rxn33560_c: Stachyose Fructohydrolase | Stachyose + H2O <-> Manninotriose + D-Fructose | cytosol | 3.2.1.26 | rus:RBI_I00665 | -
rxn31954_c: Raffinose Fructohydrolase | Melitose + H2O <-> Melibiose + D-Fructose | cytosol | 3.2.1.26 | rus:RBI_I00665 | -
rxn15139_c: Melibiose Galactohydrolase | H2O + Melibiose <-> alpha-D-Galactose + ALPHA-D-GLUCOSE | cytosol | 3.2.1.22 | rus:RBI_I01950 or rus:RBI_II00376 | -
rxn38342_c: R06070 | H2O + Melitose <-> Sucrose + alpha-D-Galactose | cytosol | 3.2.1.-, 3.2.1.22 | rus:RBI_I01950 or rus:RBI_II00376 | -
rxn38341_c: R03634 | H2O + Stachyose <-> Melitose + alpha-D-Galactose | cytosol | 3.2.1.22 | rus:RBI_I01950 or rus:RBI_II00376 | -
rxn34778_c: Manninotriose Galactohydrolase | H2O + Manninotriose <-> Galactose + Melibiose | cytosol | 3.2.1.22 | rus:RBI_I01950 or rus:RBI_II00376 | -
rxn34770_c: ATP:D-galactose 1-phosphotransferase | Galactose + ATP <-> D-Galactose 1-phosphate + ADP + H+ | cytosol | 2.7.1.6 | rus:RBI_II00503 or esu:EUS_18860 | -
rxn00701_c: UDPglucose:alpha-D-galactose-1-phosphate uridylyltransferase | UDP-glucose + D-Galactose 1-phosphate <-> UDP-galactose + Glucose-1-phosphate | cytosol | 2.7.7.12 | rus:RBI_II00151 or rch:RUM_06990 | -
rxn38829_c: 4-epimerase | UDP-glucose <-> UDP-galactose | cytosol | 5.1.3.2 | rus:RBI_I00410 or ral:Rumal_0312 | -
rxn00358_c: UDP-D-galactopyranose furanomutase | UDP-galactose <-> UDP-D-galacto-1,4-furanose | cytosol | 5.4.99.9 | lacy:A4V08_23345 | -
rxn34772_c: Galactosylglycerol Galactohydrolase | Galactosylglycerol + H2O <-> Glycerol + Galactose | cytosol | 3.2.1.22 | rus:RBI_I01950 or rus:RBI_II00376 | -
rxn34777_c: Melibiitol Galactohydrolase | Melibiitol + H2O <-> Sorbitol + Galactose | cytosol | 3.2.1.22 | rus:RBI_I01950 or rus:RBI_II00376 | -
rxn34769_c: Epimelibiose Galactohydrolase | Epimelibiose + H2O <-> D-Mannose + Galactose | cytosol | 3.2.1.22 | rus:RBI_I01950 or rus:RBI_II00376 | -
rxn34779_c: 3-O-Alpha-D-Galactosyl-1D-Myo-Inositol Galactohydrolase | Galactinol + H2O <-> L-Inositol + Galactose | cytosol | 3.2.1.22 | rus:RBI_I01950 or rus:RBI_II00376 | -
rxn33087_c: ATP:D-tagatose-6-phosphate 1-phosphotransferase | D-Tagatose 6-phosphate + ATP <-> D-Tagatose 1,6-biphosphate + ADP + H+ | cytosol | 2.7.1.11, 2.7.1.144, 2.7.1.56 | rus:RBI_I00423 or rus:RBI_II00270 or rus:RBI_I00712 | -
rxn32803_c: CTP:D-Tagatose 6-phosphate 1-phosphotransferase | CTP + D-Tagatose 6-phosphate <-> H+ + CDP + D-Tagatose 1,6-biphosphate | cytosol | 2.7.1.11 | rus:RBI_II00270 | -
rxn32571_c: ITP:D-Tagatose 6-phosphate 1-phosphotransferase | ITP + D-Tagatose 6-phosphate <-> IDP + H+ + D-Tagatose 1,6-biphosphate | cytosol | 2.7.1.11 | rus:RBI_II00270 | -
rxn32492_c: UTP:D-Tagatose 6-phosphate 1-phosphotransferase | UTP + D-Tagatose 6-phosphate <-> UDP + H+ + D-Tagatose 1,6-biphosphate | cytosol | 2.7.1.11 | rus:RBI_II00270 | -